sf301 (PaulineGHG/aucomana): PWY-8187
Organism: an organism or community that the file does not name
4 reactions and 3 genes.

1. ornithine carbamoyltransferase 1
   L-ornithine + carbamoyl phosphate <-> H+ + L-citrulline + phosphate  (cytosol)
   Genes: SF4235

2. Ornithine--oxo-glutarate aminotransferase
   L-ornithine + 2-oxoglutarate <-> L-glutamate + L-glutamate-5-semialdehyde  (cytosol)
   Genes: SF3114

3. L-glutamate 5-semialdehyde dehydratase (spontaneous)
   H+ + H2O + (S)-1-pyrroline-5-carboxylate <-> L-glutamate-5-semialdehyde  (cytosol)

4. pyrroline-5-carboxylate reductase
   (S)-1-pyrroline-5-carboxylate + NAD(P)H + 2 H+ -> L-proline + NAD(P)+  (cytosol)
   Genes: SF0322